One subsystem of The Consensus Genome-Scale Metabolic Model of Yeast (SysBioChalmers/yeast-GEM), a genome-scale metabolic model of Saccharomyces cerevisiae S288C: 66 reactions and 36 genes.

reaction | equation | compartment | EC | gene rule | PMID
carbamoyl-phosphate synthase (glutamine-hydrolysing) | 2 ATP + bicarbonate + H2O + L-glutamine → 2 ADP + carbamoyl phosphate + 2 H+ + L-glutamate + phosphate | cytoplasm | 2.1.3.2, 6.3.5.5 | URA2 or (CPA2 and CPA1) | -
aspartate carbamoyltransferase | carbamoyl phosphate + L-aspartate → H+ + N-carbamoyl-L-aspartate + phosphate | cytoplasm | 2.1.3.2, 6.3.5.5 | URA2 | -
dihydroorotase | (S)-dihydroorotate + H2O ⇌ H+ + N-carbamoyl-L-aspartate | cytoplasm | 3.5.2.3 | URA4 | 2897615
dCMP deaminase | dCMP + H+ + H2O ⇌ ammonium + dUMP | cytoplasm | 3.5.4.12 | DCD1 | -
thymidylate synthase | 5,10-methylenetetrahydrofolate + dUMP → dihydrofolic acid + dTMP | cytoplasm | 2.1.1.45 | CDC21 | -
dTMP kinase | ATP + dTMP → ADP + dTDP | cytoplasm | 2.7.4.9 | CDC8 | -
nucleoside diphosphate kinase | ATP + dTDP → ADP + dTTP | cytoplasm | 2.7.4.6 | YNK1 | -
5'-nucleotidase (dTMP) | dTMP + H2O → phosphate + thymidine | cytoplasm | - | YGK1 or YBR242W | -
thymidine kinase (ATP:thymidine) | ATP + thymidine → ADP + dTMP + H+ | cytoplasm | - | - | -
uridylate kinase (dUMP) | ATP + dUMP → ADP + dUDP | cytoplasm | 2.7.4.14 | URA6 | -
nucleoside diphosphate kinase | ATP + dUDP ⇌ ADP + dUTP | cytoplasm | 2.7.4.6 | YNK1 | -
dUTP diphosphatase | dUTP + H2O → diphosphate + dUMP + H+ | cytoplasm | 3.6.1.23 | HAM1 or DUT1 | -
5'-nucleotidase (dUMP) | dUMP + H2O → 2'-deoxyuridine + phosphate | cytoplasm | - | - | -
deoxyuridine kinase (ATP:deoxyuridine) | 2'-deoxyuridine + ATP → ADP + dUMP + H+ | cytoplasm | - | - | -
dihydoorotic acid dehydrogenase | (S)-dihydroorotate + fumarate → orotate + succinate | cytoplasm | 1.3.98.1 | URA1 | 1409592
orotate phosphoribosyltransferase | diphosphate + orotidine 5'-(dihydrogen phosphate) ⇌ orotate + PRPP | cytoplasm | 2.4.2.10 | URA5 or URA10 | -
uracil phosphoribosyltransferase | PRPP + uracil → diphosphate + UMP | cytoplasm | 2.4.2.9 | FUR1 | -
UMP kinase | ATP + UMP → ADP + UDP | cytoplasm | 2.7.4.14 | URA6 | -
nucleoside diphosphatase | H2O + UDP → H+ + phosphate + UMP | cytoplasm | 3.6.1.5 | YND1 | 10409709
nucleoside diphosphatase | H2O + UDP → H+ + phosphate + UMP | Golgi | 3.6.1.42 | GDA1 | -
nucleoside-diphosphate kinase (ATP:UDP) | ATP + UDP → ADP + UTP | cytoplasm | 2.7.4.6 | YNK1 | -
CTP synthase (glutamine) | ATP + H2O + L-glutamine + UTP → ADP + CTP + 2 H+ + L-glutamate + phosphate | cytoplasm | 6.3.4.2 | URA7 or URA8 | -
nucleoside triphosphatase | CTP + H2O → CDP + H+ + phosphate | cytoplasm | 3.6.1.5 | YND1 | -
nucleoside diphosphatase | CDP + H2O → CMP + H+ + phosphate | cytoplasm | 3.6.1.5 | YND1 | -
nucleoside diphosphate kinase | ATP + CDP → ADP + CTP | cytoplasm | 2.7.4.6 | YNK1 | -
ribonucleoside-triphosphate reductase (CTP) | CTP + H+ + TRX1 → dCTP + H2O + TRX1 disulphide | cytoplasm | - | TRX2 | -
dCTP deaminase | dCTP + H+ + H2O → ammonium + dUTP | cytoplasm | 3.5.4.12 | DCD1 | -
ribonucleotide reductase | CDP + H+ + TRX1 → dCDP + H2O + TRX1 disulphide | cytoplasm | 1.17.4.1 | RNR1 or RNR4 or RNR3 or RNR2 | -
nucleoside diphosphate kinase | ATP + dCDP → ADP + dCTP | cytoplasm | 2.7.4.6 | YNK1 | -
cytidylate kinase (dCMP) | ATP + dCMP ⇌ ADP + dCDP | cytoplasm | - | URA6 | -
CTP synthase (NH3) | ammonium + ATP + UTP → ADP + CTP + 2 H+ + phosphate | cytoplasm | 6.3.4.2 | URA7 or URA8 | -
nucleoside triphosphatase | H2O + UTP → H+ + phosphate + UDP | cytoplasm | 3.6.1.5 | YND1 | 10409709
ribonucleoside-triphosphate reductase (UTP) | H+ + UTP + TRX1 → dUTP + H2O + TRX1 disulphide | cytoplasm | - | TRX2 | -
orotidine-5'-phosphate decarboxylase | H+ + orotidine 5'-(dihydrogen phosphate) → CO2 + UMP | cytoplasm | 4.1.1.23 | URA3 | -
ribonucleotide reductase | CDP + H+ + TRX1 → dCDP + H2O + TRX1 disulphide | nucleus | 1.17.4.1 | RNR1 or RNR4 or RNR3 or RNR2 | -
UMP kinase | ATP + UMP → ADP + UDP | nucleus | 2.7.4.14 | URA6 | -
uridylate kinase (dUMP) | ATP + dUMP → ADP + dUDP | nucleus | 2.7.4.14 | URA6 | -
5'-nucleotidase (dCMP) | dCMP + H2O → deoxycytidine + phosphate | cytoplasm | - | YGK1 or YBR242W | -
deoxycytidine deaminase | deoxycytidine + H+ + H2O → 2'-deoxyuridine + ammonium | cytoplasm | 3.5.4.5 | CDD1 | -
CMP nucleosidase | CMP + H2O → cytosine + ribose-5-phosphate | cytoplasm | - | - | -
cytosine deaminase | cytosine + H+ + H2O → ammonium + uracil | cytoplasm | 3.5.4.1 | FCY1 | -
yUMP synthetase | ribose-5-phosphate + uracil ⇌ H2O + pseudouridine 5'-phosphate | cytoplasm | 5.4.99.-, 5.4.99.25, 5.4.99.44, 5.4.99.45 | DEG1 or PUS2 or PUS4 or PUS1 | -
pyrimidine-nucleoside phosphorylase (uracil) | phosphate + uridine ⇌ alpha-D-ribose 1-phosphate(2-) + uracil | cytoplasm | - | - | -
cytidylate kinase (CMP) | ATP + CMP → ADP + CDP | cytoplasm | - | URA6 | -
alkaline phosphatase | H2O + uridine 2'-phosphate → phosphate + uridine | cytoplasm | 3.1.3.- | - | -
uridine kinase (ATP:uridine) | ATP + uridine → ADP + H+ + UMP | cytoplasm | 2.7.1.48 | DAS2 or URK1 | -
uridine kinase (GTP:uridine) | GTP + uridine → GDP + H+ + UMP | cytoplasm | 2.7.1.48 | DAS2 or URK1 | -
uridine hydrolase | H2O + uridine → D-ribose + uracil | cytoplasm | 3.2.2.3 | URH1 | 23670538
Uridine 3'-monophosphate phosphohydrolase | H2O + 3'-UMP → phosphate + uridine | cytoplasm | 3.1.3.6 | - | -
alkaline phosphatase | H2O + cytidine 2'-phosphate → cytidine + phosphate | cytoplasm | 3.1.3.- | - | -
cytidine deaminase | cytidine + H+ + H2O → ammonium + uridine | cytoplasm | 3.5.4.5 | CDD1 | -
cytidine kinase (GTP) | cytidine + GTP → CMP + GDP + H+ | cytoplasm | 2.7.1.48 | URK1 | -
cytidine kinase (ATP) | ATP + cytidine → ADP + CMP + H+ | cytoplasm | 2.7.1.48 | URK1 or DAS2 | -
cytidine nucleosidase | cytidine + H2O → cytosine + D-ribose | cytoplasm | 3.2.2.3 | URH1 | -
deoxynucleotide 3'-phosphatase | H2O + thymidine 3'-monophosphate → phosphate + thymidine | cytoplasm | 3.1.3.34 | - | -
nucleotide-specific phosphatase (thymidine 5'-monophosphate) | H2O + thymidine 5'-monophosphate → phosphate + thymidine | cytoplasm | - | - | -
5-methylcytosine deaminase | H+ + H2O + 5-methylcytosine → ammonium + thymine | cytoplasm | 3.5.4.1 | FCY1 | -
nucleoside diphosphate kinase | ATP + CDP → ADP + CTP | mitochondrion | 2.7.4.6 | YNK1 | -
nucleoside diphosphate kinase | ATP + dADP → ADP + dATP | mitochondrion | 2.7.4.6 | YNK1 | -
nucleoside diphosphate kinase | ATP + dCDP → ADP + dCTP | mitochondrion | 2.7.4.6 | YNK1 | -
nucleoside diphosphate kinase | ATP + dGDP → ADP + dGTP | mitochondrion | 2.7.4.6 | YNK1 | -
nucleoside diphosphate kinase | ATP + dTDP → ADP + dTTP | mitochondrion | 2.7.4.6 | YNK1 | -
nucleoside diphosphate kinase | ATP + GDP → ADP + GTP | mitochondrion | 2.7.4.6 | YNK1 | -
nucleoside diphosphate kinase | ATP + IDP → ADP + ITP | mitochondrion | 2.7.4.6 | YNK1 | -
nucleoside diphosphate kinase | ATP + dIDP ⇌ ADP + dITP | mitochondrion | 2.7.4.6 | YNK1 | -
nucleoside diphosphate kinase | ATP + dUDP ⇌ ADP + dUTP | mitochondrion | 2.7.4.6 | YNK1 | -

Genes: URA2, CPA2, CPA1, URA7, URA8, CDD1, URK1, FCY1, DCD1, URA4, CDC8, HAM1, DUT1, URA1, YND1, GDA1, YNK1, URA5, URA10, URA3, TRX2, RNR1, RNR4, RNR3, RNR2, CDC21, URA6, FUR1, DAS2, DEG1, PUS2, PUS4, PUS1, YGK1, YBR242W, URH1

Subsystem: Pyrimidine metabolism